AGORA2 Erysipelotrichaceae nov ERR1203923: genome-scale metabolic model of Erysipelotrichaceae nov ERR1203923 (version 2.01)
AGORA2 reconstructs the metabolism of human-associated microbes: drafts from KBase/ModelSEED refined with the DEMETER pipeline (Heinken et al. 2023, PMID 36658342).

The model has 1022 reactions, 949 metabolites and 932 genes. Metabolites by compartment: cytosol 851, extracellular space 98.

Subsystems (reactions, genes):
- Glycerophospholipid metabolism: 147, 20
- Exchange/demand reaction: 108, 104
- Transport, extracellular: 107, 257
- Fatty acid synthesis: 87, 9
- Nucleotide interconversion: 55, 37
- Cell wall biosynthesis: 39, 25
- Glycolysis/gluconeogenesis: 29, 65
- Valine, leucine, and isoleucine metabolism: 23, 16
- Pyrimidine synthesis: 23, 19
- Pentose phosphate pathway: 19, 58
- Pyruvate metabolism: 18, 42
- Peptide metabolism: 18, 7
- Methionine and cysteine metabolism: 16, 21
- NAD metabolism: 16, 14
- Ubiquinone and other terpenoid-quinone biosynthesis: 14, 1
- Terpenoid backbone biosynthesis: 14, 8
- Arginine and proline metabolism: 13, 25
- Starch and sucrose metabolism: 13, 16
- Aminosugar metabolism: 12, 20
- Glycine, serine, alanine, and threonine metabolism: 12, 27
- Vitamin B12 metabolism: 11, 2
- Folate metabolism: 11, 8
- Purine synthesis: 11, 10
- Histidine metabolism: 11, 12
- Pyrimidine catabolism: 11, 8
- Purine catabolism: 10, 11
- Vitamin B2 metabolism: 10, 7
- Phenylalanine metabolism: 10, 12
- Fructose and mannose metabolism: 10, 33
- Tryptophan metabolism: 9, 9
- Citric acid cycle: 9, 5
- Alanine and aspartate metabolism: 9, 17
- Fatty acid oxidation: 8, 5
- CoA synthesis: 8, 7
- Thiamine metabolism: 8, 6
- Glutamate metabolism: 6, 16
- Butanoate metabolism: 5, 6
- Heme synthesis: 5, 4
- Galactose metabolism: 5, 6
- Pentose and glucuronate interconversions: 4, 9
- Vitamin B6 metabolism: 4, 3
- Glutathione metabolism: 4, 8
- Urea cycle: 4, 3
- Nucleotide salvage pathway: 4, 4
- Lysine metabolism: 4, 3
- Cholesterol metabolism: 4, 3
- Plant polysaccharide degradation: 4, 3
- Glyoxylate and dicarboxylate metabolism: 4, 3
- Inositol phosphate metabolism: 4, 2
- Beta-alanine metabolism: 3, 1
- Reactions with no subsystem: 3, 6
- Propanoate metabolism: 3, 10
- Tyrosine metabolism: 3, 8
- Nucleotide sugar metabolism: 2, 3
- tRNA Charging: 2, 2
- ROS detoxification: 2, 5
- Methane metabolism: 1, 2
- Phosphonate and phosphinate metabolism: 1, 1
- Ascorbate and aldarate metabolism: 1, 1
- Biotin metabolism: 1, 3
- Benzoate degradation: 1, 1
- Miscellaneous: 1, 1
- Biosynthesis of siderophore group nonribosomal peptides: 1, 2
- Aminophosphonate metabolism: 1, 1
- Oxidative phosphorylation: 1, 2
- Naphthalene degradation: 1, 2
- Lipopolysaccharide biosynthesis: 1, 1
- Others: 1, 1
- Sulfur metabolism: 1, 3
- Unassigned: 1, 2